One subsystem of AGORA2 Salmonella enterica subsp enterica serovar Dublin str UC16, a genome-scale metabolic model of Salmonella enterica subsp enterica serovar Dublin str UC16, version 2.01: 19 reactions and 18 genes.

1. 1-deoxy-D-xylulose 5-phosphate synthase, EC 4.1.3.37
   Glyceraldehyde 3-phosphate + proton + Pyruvate => Carbon dioxide + 1-deoxy-D-xylulose 5-phosphate  (cytosol)
   Genes: 1192688.3.207.peg

2. 1-deoxy-D-xylulose reductoisomerase, reversible, EC 1.1.1.267
   1-deoxy-D-xylulose 5-phosphate + proton + Nicotinamide adenine dinucleotide phosphate - reduced <=> 2-C-methyl-D-erythritol 4-phosphate + Nicotinamide adenine dinucleotide phosphate  (cytosol)
   Genes: A670_RS07530 or WP_000811903.1

3. 2-C-methyl-D-erythritol 4-phosphate cytidylyltransferase, EC 2.7.7.60
   2-C-methyl-D-erythritol 4-phosphate + CTP + proton => 4-(cytidine 5-diphospho)-2-C-methyl-D-erythritol + Diphosphate  (cytosol)
   Genes: A670_RS11980 or WP_000741653.1

4. 4-(cytidine 5-diphospho)-2-C-methyl-D-erythritol kinase, EC 2.7.1.148
   4-(cytidine 5-diphospho)-2-C-methyl-D-erythritol + ATP => 2-phospho-4-(cytidine 5-diphospho)-2-C-methyl-D-erythritol + ADP + proton  (cytosol)
   Genes: A670_RS25980

5. 2-C-methyl-D-erythritol 2,4-cyclodiphosphate synthase, EC 4.6.1.12
   2-phospho-4-(cytidine 5-diphospho)-2-C-methyl-D-erythritol => 2-C-methyl-D-erythritol 2,4-cyclodiphosphate + CMP  (cytosol)
   Genes: WP_001219253.1 or A670_RS11975

6. 2C-methyl-D-erythritol 2,4 cyclodiphosphate dehydratase, EC 1.17.7.1
   2-C-methyl-D-erythritol 2,4-cyclodiphosphate + Nicotinamide adenine dinucleotide - reduced => 1-hydroxy-2-methyl-2-(E)-butenyl 4-diphosphate + Water + Nicotinamide adenine dinucleotide  (cytosol)
   Genes: A670_RS09625

7. 1-hydroxy-2-methyl-2-(E)-butenyl 4-diphosphate reductase (dmpp), EC 1.17.1.2
   1-hydroxy-2-methyl-2-(E)-butenyl 4-diphosphate + proton + Nicotinamide adenine dinucleotide - reduced => Dimethylallyl diphosphate + Water + Nicotinamide adenine dinucleotide  (cytosol)
   Genes: A670_RS08475 or WP_001166428.1

8. Dimethylallyl-diphosphate:aspulvinone-E dimethylallyltransferase
   Aspulvinone E + 2 Dimethylallyl diphosphate <=> Aspulvinone H + 2 Diphosphate  (cytosol)
   Genes: A670_RS25480

9. 4-hydroxy-3-methylbut-2-enyl diphosphate reductase (NADP), reversible, EC 1.17.1.2
   1-hydroxy-2-methyl-2-(E)-butenyl 4-diphosphate + proton + Nicotinamide adenine dinucleotide phosphate - reduced <=> Dimethylallyl diphosphate + Water + Nicotinamide adenine dinucleotide phosphate  (cytosol)
   Genes: WP_001166428.1 or A670_RS08475

10. dimethylallyl-diphosphate:leachianone-G 2-dimethylallyltransferase
   Dimethylallyl diphosphate + Leachianone G <=> Diphosphate + Sophoraflavanone G  (cytosol)
   Genes: A670_RS14130

11. dimethylallyl-diphosphate:naringenin 8-dimethylallyltransferase
   Dimethylallyl diphosphate + Naringenin <=> Flavaprenin + Diphosphate  (cytosol)
   Genes: A670_RS24675 or WP_000139637.1

12. 1-hydroxy-2-methyl-2-(E)-butenyl 4-diphosphate reductase (ipdp), EC 1.17.1.2
   1-hydroxy-2-methyl-2-(E)-butenyl 4-diphosphate + proton + Nicotinamide adenine dinucleotide - reduced => Water + Isopentenyl diphosphate + Nicotinamide adenine dinucleotide  (cytosol)
   Genes: WP_001166428.1 or A670_RS08475

13. geranylgeranyltranstransferase, EC 2.5.1.81
   2-trans,6-trans,10-trans-geranylgeranyl diphosphate(3-) + Isopentenyl diphosphate => all-trans-Pentaprenyl diphosphate + Diphosphate  (cytosol)
   Genes: WP_001047354.1 or A670_RS23935

14. trans-pentaprenyltranstransferase, EC 2.5.1.90
   Isopentenyl diphosphate + all-trans-Pentaprenyl diphosphate => all-trans-Hexaprenyl diphosphate + Diphosphate  (cytosol)
   Genes: WP_001047354.1 or A670_RS23935

15. trans-hexaprenyltranstransferase, EC 2.5.1.30
   all-trans-Hexaprenyl diphosphate + Isopentenyl diphosphate => all-trans-Heptaprenyl diphosphate + Diphosphate  (cytosol)
   Genes: WP_001047354.1 or A670_RS23935

16. all-trans-Heptaprenyltransferase, EC 2.5.1.90
   all-trans-Heptaprenyl diphosphate + Isopentenyl diphosphate => all-trans-Octaprenyl diphosphate + Diphosphate  (cytosol)
   Genes: WP_001047354.1 or A670_RS23935

17. isopentenyl-diphosphateNAD(P)+ oxidoreductase, EC 1.17.1.2
   1-hydroxy-2-methyl-2-(E)-butenyl 4-diphosphate + proton + Nicotinamide adenine dinucleotide phosphate - reduced => Water + Isopentenyl diphosphate + Nicotinamide adenine dinucleotide phosphate  (cytosol)
   Genes: WP_001166428.1 or A670_RS08475

18. S-prenyl-L-cysteine:oxygen oxidoreductase
   Water + O2 + Prenyl-L-cysteine => L-cysteine + Hydrogen peroxide + Prenal  (cytosol)
   Genes: WP_000051467.1

19. solanesyl-diphosphate:4-hydroxybenzoate nonaprenyltransferase
   4-hydroxybenzoate + all-trans-Nonaprenyl diphosphate; solanesyl diphosphate <=> Nonaprenyl-4-hydroxybenzoate + Diphosphate  (cytosol)
   Genes: A670_RS25480

Genes: A670_RS25980, A670_RS25480, A670_RS08475, WP_001166428.1, A670_RS07530, WP_000811903.1, 1192688.3.207.peg, WP_001047354.1, A670_RS23935, A670_RS14130, A670_RS09625, WP_001219253.1, A670_RS11975, A670_RS11980, WP_000741653.1, A670_RS24675, WP_000139637.1, WP_000051467.1

Subsystem: Terpenoid backbone biosynthesis